2702.94 (emmamglass/bacterialvaginosis_interactions): Reactions with no subsystem
Organism: Gardnerella vaginalis
94 reactions and 71 genes.
The model names genes by KEGG entries, such as fer:FNB15_04195. These are probably homologs, not this organism's own genes.

1. ATP:adenylylsulfate 3'-phosphotransferase (rxn03372_c), EC 2.7.1.25
   Adenylylselenate + ATP <=> 3'-Phosphoadenylylselenate + ADP + H+  (cytosol)
   Genes: fer:FNB15_04195 or pmob:HG718_01310 or aol:S58_11700 or cdq:BOQ54_18705 or bra:BRADO1063

2. N-Acetylmuramoyl-Ala amidohydrolase (rxn02875_c), EC 3.5.1.28
   N-Acetylmuramoyl-Ala + H2O <=> N-Acetyl-D-muramoate + L-Alanine  (cytosol)
   Genes: cth:Cthe_0605 or ddl:Desdi_0611 or lagl:BEN83_03485

3. aminopeptidase (ala-his) (rxn30239_c)
   L-ala-L-his + H2O <=> L-Alanine + L-Histidine  (cytosol)

4. Protein biosynthesis (protein_rxn)
   0.5 L-Alanine + 0.25 L-Arginine + 0.5 L-Asparagine + 0.5 L-Aspartate + 0.05 L-Cysteine + 0.25 L-Glutamine + 0.5 L-Glutamate + 0.5 Glycine + 0.05 L-Histidine + 0.5 L-Isoleucine + 0.5 L-Leucine + 0.5 L-Lysine + 0.25 L-Methionine + 0.5 L-Phenylalanine + 0.25 L-Proline + 0.5 L-Serine + 0.5 L-Threonine + 0.05 L-Tryptophan + 0.25 L-Tyrosine + 0.5 L-Valine + H2O + 20 ATP => Protein biosynthesis + 20 ADP + 20 Phosphate  (cytosol)

5. Biomass Reaction (biomass_GmPos)
   0.4 Protein biosynthesis + 0.15 RNA transcription + 0.05 DNA replication + 0.05 Lipid + 0.2 Cell Wall polymer + 0.2 Cofactor Pool + 20 H2O + 20 ATP => Biomass + 20 ADP + 20 Phosphate  (cytosol)

6. aminopeptidase (ala-gln) (rxn30241_c)
   L-ala-L-gln + H2O <=> L-Alanine + L-Glutamine  (cytosol)

7. aminopeptidase (ala-leu) (rxn30240_c)
   L-ala-L-leu + H2O <=> L-Alanine + L-Leucine  (cytosol)

8. para-aminobenzoate synthetase component II (rxn11258_c)
   L-Glutamine + Chorismate => Pyruvate + L-Glutamate + H+ + ABEE  (cytosol)

9. (S)-2-Acetolactate pyruvate-lyase (carboxylating) (rxn34626_c), EC 2.2.1.6
   2-Hydroxyethyl-ThPP + Pyruvate <=> (2S)-2-hydroxy-2-methyl-3-oxobutanoate + TPP  (cytosol)
   Genes: btp:D805_0308 or bsca:BBSC_2168

10. (S)-2-Aceto-2-hydroxybutanoate pyruvate-lyase (carboxylating) (rxn31792_c), EC 2.2.1.6
   2-Oxobutyrate + 2-Hydroxyethyl-ThPP <=> 2-Aceto-2-hydroxybutanoate + TPP  (cytosol)
   Genes: btp:D805_0308 or bsca:BBSC_2168

11. 2-Acetolactate pyruvate-lyase (carboxylating) (rxn33391_c), EC 2.2.1.6
   Pyruvate + 2-Hydroxyethyl-ThPP <=> TPP + ALCTT  (cytosol)
   Genes: btp:D805_0308 or bsca:BBSC_2168

12. Cofactor Pool (cofactor_rxn)
   0.005 K+ + 0.005 BIOT + 0.005 PAN + 0.005 Pyridoxol + 0.005 Folate + 0.005 Nicotinamide + 0.005 ABEE + 0.005 Riboflavin + 0.005 Thiamin + 0.005 Co2+ + 0.005 Mn2+ + 0.005 Mg + 0.005 Na+ + 0.005 Ca2+ + 0.005 Fe2+ + 0.005 Cl- + 0.005 Acetyl-CoA + 0.0005 CoA + 0.0005 FAD + 0.005 NAD + 0.005 NADH + 0.005 NADP + 0.005 NADPH + 0.005 ATP + 0.005 ADP + 0.5 Phosphate + 0.005 PPi + 0.005 GTP + 0.005 GDP => Cofactor Pool  (cytosol)

13. Histidinol dehydrogenase (rxn28381_c), EC 1.1.1.23
   H2O + 2 NAD + L-Histidinol <=> 2 NADH + 3 H+ + L-Histidine  (cytosol)
   Genes: bang:BBAG_0489

14. tRNA-guanine:queuine tRNA-ribosyltransferase (rxn06485_c), EC 2.4.2.29
   Base Q + tRNA guanine <=> tRNA queuine + Guanine  (cytosol)
   Genes: bcor:BCOR_0112

15. O3-Acetyl-L-serine acetate-lyase (adding hydrogen sulfide) (rxn33241_c), EC 2.5.1.47, 2.5.1.49
   H2S2O3 + O-Acetyl-L-serine + trdrd <=> Acetate + Sulfite + L-Cysteine + trdox + H+  (cytosol)
   Genes: bbp:BBPR_1213

16. biotin synthase (ala-L producing) (rxn10089_c)
   Dethiobiotin + L-Cysteine => L-Alanine + 2 H+ + BIOT  (cytosol)

17. Cyanoglycoside glucohydrolase (rxn32425_c), EC 3.2.1.21
   Cyanoglycoside + H2O <=> Cyanohydrin + D-Glucose  (cytosol)
   Genes: sij:SCIP_1053 or bast:BAST_0015 or bsca:BBSC_0825 or blf:BLIF_1964 or pdo:PSDT_0013 or noa:BKM31_32915 or cej:GC089_06650 or bgx:ESN35_00490 or bde:BDP_2254 or bbrs:BS27_1898 or bang:BBAG_1200 or rgn:RGna_12095 or bsca:BBSC_0885 or bpsc:BBPC_1818 or bde:BDP_1676 or now:GBF35_11770

18. B-Galactosidase (rxn29965_c), EC 3.2.1.108, 3.2.1.23
   Galactose + D-Glucose => LACT + H2O  (cytosol)
   Genes: bdn:BBDE_1563 or bde:BDP_0222

19. CTP:tRNA cytidylyltransferase (rxn16221_c), EC 2.7.7.72
   tRNA with a 3' cytidine + CTP <=> tRNA with a 3' CC + PPi + H+  (cytosol)
   Genes: chu:CHU_2535 or sper:EW093_10485

20. ATP:tRNA adenylyltransferase (rxn16223_c), EC 2.7.7.72
   tRNA with a 3' CC + ATP <=> tRNA with a 3' CCA end + PPi + H+  (cytosol)
   Genes: chu:CHU_2535 or sper:EW093_10485

21. 2-dehydro-L-idonate:NADP+ 5-oxidoreductase (rxn15833_c), EC 1.1.1.274
   2-Dehydro-D-galactonate + NADP <=> 2,5-diketo-D-gluconate + NADPH + H+  (cytosol)
   Genes: rho:RHOM_13715 or mcw:A8L33_03335 or bast:BAST_0372

22. ATP:N-acetyl-D-glucosamine 1-phosphotransferase (rxn15882_c), EC 2.7.1.162
   N-Acetyl-beta-D-glucosamine + ATP <=> 2-acetamido-2-deoxy-1-O-phosphonato-alpha-D-glucopyranose + ADP + H+  (cytosol)
   Genes: hhy:Halhy_3401

23. Aconitate Hydratase, Glyoxysome (rxn35518_c), EC 4.2.1.3
   Citrate <=> Isocitrate  (cytosol)
   Genes: sgg:SGGBAA2069_c06650

24. Pled (rxn26310_c), EC 2.7.7.65
   2 GTP <=> cdiGMP + 2 PPi + 2 H+  (cytosol)
   Genes: dto:TOL2_C38020 or dal:Dalk_2974 or hoh:Hoch_0219 or wsu:WS0344 or pcay:FRD00_28285 or mbu:Mbur_1899 or gsb:GSUB_10625 or jaj:EKL02_00150 or fsi:Flexsi_2012

25. Monocarboxylic acid amide amidohydrolase (rxn06522_c), EC 3.5.1.4
   Monocarboxylic acid amide + H2O <=> Carboxylic acid + NH3  (cytosol)
   Genes: lagg:B0E33_10030 or vei:Veis_0353

26. Glucose 6-Phosphate Dehydrogenase (G6P-A) (rxn35355_c), EC 1.1.1.49
   NADP + 6-O-phosphonato-alpha-D-glucopyranose <=> NADPH + H+ + 6-phospho-D-glucono-1-5-lactone  (cytosol)
   Genes: sij:SCIP_0046

27. Dihydrolipoamide Dehydrogenase (rxn38078_c), EC 1.8.1.4
   Dihydrolipoamide + NAD <=> Lipoamide + NADH + H+  (cytosol)
   Genes: sij:SCIP_0493

28. Os03g0599800 protein (rxn21936_c), EC 5.4.99.30
   UDP-L-arabinofuranose <=> UDP-L-arabinose  (cytosol)
   Genes: pdo:PSDT_0239 or lacy:A4V08_23345

29. R05617_c (rxn31476_c)
   14 Farnesylfarnesylgeraniol + 37 1-4-Dihydroxy-2-naphthoate <=> 27 CO2 + 14 PPi + 135 H+ + 47 2dmmq7  (cytosol)
   Genes: bpsc:BBPC_0404

30. 4-amino-4-deoxy-alpha-L-arabinopyranosyl ditrans,octacis-undecaprenyl phosphate:KDO2-lipid A 4-amino-4-deoxy-alpha-L-arabinopyranosyltransferase (rxn16623_c), EC 2.4.2.43
   kdo2-lipid a + Undecaprenyl phosphate alpha-L-Ara4N <=> alpha-Kdo-(2->4)-alpha-Kdo-(2->6)-[4-P-L-Ara4N]-lipid A + (2Z,6Z,10Z,14Z,18Z,22Z,26Z,30Z,34E,38E)-3,7,11,15,19,23,27,31,35,39,43-undecamethyltetratetraconta-2,6,10,14,18,22,26,30,34,38,42-undecaen-1-yl phosphate  (cytosol)
   Genes: gog:C1280_16770

31. Undecaprenyl Phosphate-Alpha-L-Ara4N Transferase (rxn22826_c), EC 2.4.2.43
   Lipid IV(A) + Undecaprenyl phosphate alpha-L-Ara4N <=> Lipid IIA + (2Z,6Z,10Z,14Z,18Z,22Z,26Z,30Z,34E,38E)-3,7,11,15,19,23,27,31,35,39,43-undecamethyltetratetraconta-2,6,10,14,18,22,26,30,34,38,42-undecaen-1-yl phosphate  (cytosol)
   Genes: gog:C1280_16770

32. Undecaprenyl Phosphate-Alpha-L-Ara4N Transferase (rxn22827_c), EC 2.4.2.43
   kdo2-lipid iva + Undecaprenyl phosphate alpha-L-Ara4N <=> 4'-alpha-L-Ara4N-alpha-KDO-(2->4)-alpha-KDO-(2->6)-lipid IVA + (2Z,6Z,10Z,14Z,18Z,22Z,26Z,30Z,34E,38E)-3,7,11,15,19,23,27,31,35,39,43-undecamethyltetratetraconta-2,6,10,14,18,22,26,30,34,38,42-undecaen-1-yl phosphate  (cytosol)
   Genes: gog:C1280_16770

33. rxn03282 (rxn03282_c), EC 1.1.1.1
   5beta-Cholestane-3alpha,7alpha,26-triol + NAD <=> 3alpha,7alpha-Dihydroxy-5beta-cholestan-26-al + NADH + H+  (cytosol)
   Genes: std:SPPN_10495

34. (FeFe)-hydrogenase (rxn35454_c), EC 1.12.7.2, 1.12.99.-
   2 H+ + 2 Reducedferredoxin <=> 2 Oxidizedferredoxin + H2  (cytosol)
   Genes: nth:Nther_0884

35. rxn41598_c, EC 1.18.6.2
   12 Reduced-ferredoxins + 40 H2O + 40 ATP + N2 <=> 12 Oxidized-ferredoxins + 40 ADP + 40 Phosphate + 2 NH3 + 26 H+ + 3 H2  (cytosol)

36. Reduced-Riboflavin:Nad+ Oxidoreductase (rxn08521_c), EC 1.5.1.30, 1.5.1.41
   NADH + 2 H+ + Riboflavin <=> Reduced riboflavin + NAD  (cytosol)
   Genes: ljf:FI9785_1677

37. Fadh2:Nad+ Oxidoreductase (rxn08458_c), EC 1.5.1.37
   NADH + FAD + H+ <=> FADH2 + NAD  (cytosol)
   Genes: ljf:FI9785_1677

38. biotin carboxylase (rxn34708_c), EC 6.3.4.14
   Holo-[carboxylase] + ATP + H2CO3 <=> Carboxybiotin-carboxyl-carrier protein + ADP + Phosphate + H+  (cytosol)
   Genes: bado:BBMN23_0282

39. Atp:L-Selenomethione S-Adenosyltransferase (rxn03264_c), EC 2.5.1.6
   H2O + ATP + Selenomethionine <=> Se-Adenosylselenomethionine + Phosphate + PPi + H+  (cytosol)
   Genes: btp:D805_1161

40. dTDPglucose 4-epimerase (rxn32605_c), EC 5.1.3.2
   dTDPglucose <=> dTDP-galactose  (cytosol)
   Genes: con:TQ29_09885 or mez:Mtc_2008 or bpsp:AH67_02555

41. NADH:(quinone-acceptor) oxidoreductase (rxn06429_c), EC 1.6.5.2
   Vitamin K + NADH + H+ <=> Reduced Vitamin K + NAD  (cytosol)
   Genes: rsp:RSP_3025

42. Udp-Glucose:1,2-Diacyl-3-O-(Alpha-D-Glucopyranosyl)-Sn-Glycerol (1->2) Glucosyltransferase (rxn06869_c), EC 2.4.1.208
   1,2-Diacyl-3-O-(alpha-D-glucopyranosyl)-sn-glycerol + UDP-glucose <=> Glcalpha1->2Glcalpha1->3acyl2Gro + UDP  (cytosol)
   Genes: hbo:Hbor_29830

43. Fructokinase (rxn33497_c), EC 2.7.1.1, 2.7.1.4
   ATP + D-Fructose <=> ADP + H+ + D-fructose-6-phosphate  (cytosol)
   Genes: btp:D805_0648

44. Melibiose Galactohydrolase (Glc-A) (rxn34775_c)
   H2O + Melibiose <=> Galactose + ALPHA-D-GLUCOSE  (cytosol)
   Genes: sij:SCIP_0052

45. Se-Adenosylselenohomocysteine hydrolase (rxn03378_c), EC 3.3.1.1
   Se-Adenosylselenohomocysteine + H2O <=> Selenohomocysteine + Adenosine  (cytosol)
   Genes: bgx:ESN35_08800

46. fatty acid synthase (n-C18:1) (rxn10667_c)
   3 NADPH + O2 + 4 H+ + Malonyl-CoA + Palmitate <=> octadecenoate + 3 H2O + 3 NADP + CoA + CO2  (cytosol)

47. Fatty acid oxidation (octadecenoate) (rxn10643_c)
   8 H2O + ATP + 8 NAD + 9 CoA + 7 FAD + octadecenoate <=> 8 NADH + PPi + AMP + 9 Acetyl-CoA + 9 H+ + 7 FADH2  (cytosol)

48. Fatty acid oxidation (double bond on even num. carbon), peroxisomal (rxn09468_c)
   Octadecenoyl-CoA + 8 H2O + 8 NAD + NADPH + 8 O2 + 8 CoA <=> 8 NADH + NADP + 9 Acetyl-CoA + 8 H2O2 + 8 H+  (cytosol)

49. fatty acid oxidation (tetradecansoyl-CoA), peroxisomal (rxn09463_c)
   Lignoceroyl-CoA + 3 H2O + 3 NAD + 3 O2 + 3 CoA <=> 3 NADH + 3 Acetyl-CoA + 3 H2O2 + 3 H+ + strcoa  (cytosol)

50. stearoyl-1-acylglycerol-3-phosphate O-acyltransferase (rxn10213_c), EC 2.3.1.51
   strcoa + 1-octadecanoyl-sn-glycerol 3-phosphate + H+ <=> 1,2-dioctadecanoyl-sn-glycerol 3-phosphate + CoA  (cytosol)

51. cardiolipin hydrolase (periplasm, n-C18:0) (rxn08224_c)
   cardiolipin tetraoctadecanoyl + H2O <=> Phosphatidylglycerol dioctadecanoyl + 1,2-dioctadecanoyl-sn-glycerol 3-phosphate  (cytosol)

52. cardiolipin synthase (periplasmic, n-C18:0) (rxn08231_c)
   2 Phosphatidylglycerol dioctadecanoyl <=> Glycerol + cardiolipin tetraoctadecanoyl  (cytosol)

53. Lipid composition (lipid_rxn)
   0.005 Phosphatidylglycerophosphate dihexadecanoyl + 0.005 Phosphatidylglycerophosphate ditetradecanoyl + 0.005 Phosphatidylglycerol dioctadecanoyl + 0.005 Diglucosyl-1,2 dipalmitoylglycerol + 0.005 Diglucosyl-1,2 dimyristoylglycerol + 0.005 Monoglucosyl-1,2 dipalmitoylglycerol + 0.005 Monoglucosyl-1,2 dimyristoylglycerol => Lipid  (cytosol)

54. stearoyl-CoA desaturase (n-C18:0CoA -> n-C18:1CoA) (rxn09458_c)
   NADPH + O2 + 2 H+ + strcoa <=> 2 H2O + NADP + Octadecenoyl-CoA  (cytosol)

55. fatty-acid--CoA ligase (octadecenoate) (rxn09448_c)
   ATP + CoA + octadecenoate <=> PPi + AMP + Octadecenoyl-CoA  (cytosol)

56. Phosphatidylglycerol synthase (n-C14:0) (rxn09109_c), EC 2.7.8.5
   CDP-1,2-ditetradecanoylglycerol + Glycerol-3-phosphate <=> Phosphatidylglycerophosphate ditetradecanoyl + CMP  (cytosol)

57. Decaprenyl diphosphate synthase (rxn39069_c)
   7 Isopentenyldiphosphate + Farnesyldiphosphate <=> (E,E,E,E,E,E,E,Z,Z) Decaprenyl diphosphate + 7 PPi + 7 H+  (cytosol)

58. undecaprenyl-diphosphate synthase (rxn30323_c)
   (E,E,E,E,E,E,E,Z,Z) Decaprenyl diphosphate + Isopentenyldiphosphate <=> PPi + H+ + Bactoprenyl diphosphate  (cytosol)

59. diacylglycerol kinase (n-C16:0) (rxn34879_c), EC 2.7.1.107
   1,2-Diacyl-sn-glycerol dihexadecanoyl + ATP <=> ADP + 1,2-dihexadecanoyl-sn-glycerol 3-phosphate  (cytosol)

60. palmitoyl-1-acylglycerol-3-phosphate O-acyltransferase (rxn10211_c), EC 2.3.1.51
   1-hexadecanoyl-sn-glycerol 3-phosphate + Palmitoyl-CoA <=> 1,2-dihexadecanoyl-sn-glycerol 3-phosphate + CoA  (cytosol)

61. CDP-Diacylglycerol pyrophostatase (n-C16:0) (rxn08202_c), EC 3.6.1.26
   CDP-1,2-dihexadecanoylglycerol + H2O <=> CMP + H+ + 1,2-dihexadecanoyl-sn-glycerol 3-phosphate  (cytosol)

62. 5',5'''-P-1,P-4-tetraphosphate phosphorylase (rxn12854_c)
   ADP + GTP + H+ <=> H2O + Phosphate + AppppA  (cytosol)

63. palmitoyl-UDP-glucosyltransferase (monoglucosyl) (rxn10280_c)
   UDP-glucose + 1,2-Diacyl-sn-glycerol dihexadecanoyl <=> Monoglucosyl-1,2 dipalmitoylglycerol + UDP  (cytosol)

64. palmitoyl-UDP-glucosyltransferase (diglucosyl) (rxn10271_c)
   UDP-glucose + Monoglucosyl-1,2 dipalmitoylglycerol <=> Diglucosyl-1,2 dipalmitoylglycerol + UDP  (cytosol)

65. Peptidoglycan synthesis (peptidoglycan_rxn)
   Undecaprenyl-diphospho-N-acetylmuramoyl-(N-acetylglucosamine)-L-alanyl-gamma-D-glutamyl-L-lysyl-D-alanyl-D-alanine + Undecaprenyl-diphospho-N-acetylmuramoyl--N-acetylglucosamine-L-ala-D-glu-meso-2-6-diaminopimeloyl-D-ala-D-ala + 4 ATP + H2O => generic peptidoglycan (mass) + Bactoprenyl diphosphate + 0.5 D-Alanine + 4 ADP + 4 Phosphate  (cytosol)

66. UDP-N-acetylmuramoyl-L-alanyl-D-gamma-glutamyl-meso-2,6-diaminopimelate-D-alanine L,D-carboxypeptidase (rxn09359_c)
   UDP-N-acetylmuramoyl-L-alanyl-D-gamma-glutamyl-meso-2,6-diaminopimelate-D-alanine + H2O <=> D-Alanine + UDP-N-acetylmuramoyl-L-alanyl-D-gamma-glutamyl-meso-2-6-diaminopimelate  (cytosol)

67. Gram positive cell wall biosynthesis (GmPos_cellwall)
   0.05 Teichoic acid + 1.5 generic peptidoglycan (mass) => Cell Wall polymer  (cytosol)

68. Protoporphyrinogen oxidase (rxn28460_c), EC 1.3.3.4
   3 O2 + 6 H+ + ProtoporphyrinogenIX <=> 6 H2O + Protoporphyrin  (cytosol)

69. protoporphyrinogen oxidase anaerobic (rxn13893_c)
   ProtoporphyrinogenIX <=> 6 H+ + Protoporphyrin  (cytosol)

70. [Acyl-Carrier-Protein] Acetyltransferase (rxn05457_c)
   CoA + Myristoyl-ACP <=> Myristoyl-CoA + ACP  (cytosol)

71. myristoyl-glycerol-3-phosphate O-acyltransferase (rxn10203_c), EC 2.3.1.15
   Myristoyl-CoA + Glycerol-3-phosphate <=> 1-tetradecanoyl-sn-glycerol 3-phosphate + CoA  (cytosol)

72. myristoyl-1-acylglycerol-3-phosphate O-acyltransferase (rxn10212_c), EC 2.3.1.51
   H+ + Myristoyl-CoA + 1-tetradecanoyl-sn-glycerol 3-phosphate <=> 1,2-ditetradecanoyl-sn-glycerol 3-phosphate + CoA  (cytosol)

73. diacylglycerol kinase (n-C14:0) (rxn08295_c), EC 2.7.1.107
   ATP + 1,2-Diacyl-sn-glycerol ditetradecanoyl <=> ADP + 1,2-ditetradecanoyl-sn-glycerol 3-phosphate  (cytosol)

74. CDP-Diacylglycerol pyrophostatase (n-C14:0) (rxn08200_c), EC 3.6.1.26
   CDP-1,2-ditetradecanoylglycerol + H2O <=> CMP + H+ + 1,2-ditetradecanoyl-sn-glycerol 3-phosphate  (cytosol)

75. Myristicoyl-CoA desaturase (n-C14:0CoA -> n-C14:1CoA) (rxn09460_c)
   NADPH + O2 + 2 H+ + Myristoyl-CoA <=> 2 H2O + NADP + Tetradecenoyl-CoA  (cytosol)

76. myristoyl-UDP-glucosyltransferase (monoglucosyl) (rxn10281_c)
   1,2-Diacyl-sn-glycerol ditetradecanoyl + UDP-glucose <=> Monoglucosyl-1,2 dimyristoylglycerol + UDP  (cytosol)

77. myristoyl-UDP-glucosyltransferase (diglucosyl) (rxn10272_c)
   UDP-glucose + Monoglucosyl-1,2 dimyristoylglycerol <=> Diglucosyl-1,2 dimyristoylglycerol + UDP  (cytosol)

78. acyl carrier protein synthase, mitochondrial (rxn09532_c)
   H2O + CoA => Adenosine 3-5-bisphosphate + 2 H+ + Phosphopantetheine  (cytosol)

79. 3'(2'),5'-BISPHOSPHATE-NUCLEOTIDASE-RXN (rxn32810_c), EC 3.1.3.7
   Adenosine 3-5-bisphosphate + H2O => Phosphate + AMP  (cytosol)
   Genes: pdo:PSDT_0377 or dal:Dalk_2742 or kst:KSMBR1_2007

80. (E)-Octaprenyl-Diphosphate:Isopentenyl-Diphosphate Octaprenyltranstransferase (rxn05028_c), EC 2.5.1.-, 2.5.1.84, 2.5.1.85
   Isopentenyldiphosphate + Farnesylfarnesylgeraniol => Solanesyl diphosphate + PPi + H+  (cytosol)

81. OPPSYN-RXN (rxn38904_c), EC 2.5.1.-
   Isopentenyldiphosphate + Solanesyl diphosphate => PPi + H+ + (2E,6E,10E,14E,18E,22E,26E,30E,34E)-3,7,11,15,19,23,27,31,35,39-decamethyltetraconta-2,6,10,14,18,22,26,30,34,38-decaen-1-yl diphosphate  (cytosol)

82. undecaprenyl-diphosphate synthase (rxn30322_c)
   (2E,6E,10E,14E,18E,22E,26E,30E,34E)-3,7,11,15,19,23,27,31,35,39-decamethyltetraconta-2,6,10,14,18,22,26,30,34,38-decaen-1-yl diphosphate + Isopentenyldiphosphate => PPi + H+ + Bactoprenyl diphosphate  (cytosol)

83. Teichoic acid biosynthesis (teichoicacid_rxn)
   CDPglycerol + N-Acetyl-beta-D-mannosaminyl-1,4-N-acetyl-D- glucosaminyldiphosphoundecaprenol => Teichoic acid + CMP  (cytosol)

84. fatty-acid--CoA ligase (n-C24:0), peroxisomal (rxn09446_c)
   ATP + CoA + tetracosanoate => Lignoceroyl-CoA + PPi + AMP + H+  (cytosol)

85. NAD kinase (dTTP) (rxn10060_c), EC 2.7.1.23
   NAD + TTP <=> NADP + H+ + dTDP  (cytosol)

86. DNA replication (dna_rxn)
   dATP + 0.5 dCTP + TTP + 0.5 dGTP + 4 ATP + H2O => DNA replication + 4 ADP + 4 Phosphate + PPi  (cytosol)

87. Phosphatidylglycerol synthase (n-C16:0) (rxn09111_c), EC 2.7.8.5
   Glycerol-3-phosphate + CDP-1,2-dihexadecanoylglycerol <=> CMP + Phosphatidylglycerophosphate dihexadecanoyl  (cytosol)

88. RNA transcription (rna_rxn)
   0.5 CTP + 0.5 UTP + 2 ATP + 0.5 GTP + H2O => RNA transcription + 2 ADP + 2 Phosphate + PPi  (cytosol)

89. Hydrogen selenide:NADP+ oxidoreductase (rxn06418_c), EC 1.8.1.2
   3 H2O + 3 NADPH + Selenide <=> 3 NADP + 10 H+ + Selenite  (cytosol)

90. Pyridoxal 5'-Phosphate Synthase (Glutamine Hydrolyzing) (rxn23024_c), EC 4.3.3.6
   NH3 + ribose-5-phosphate + Glyceraldehyde3-phosphate => 4 H2O + Phosphate + Pyridoxal phosphate + H+  (cytosol)

91. UDP-N-acetylmuramate:L-alanyl-gamma-D-glutamyl-meso-diaminopimelate-D-alanine ligase (rxn09360_c)
   ATP + UDP-MurNAc + L-alanine-D-glutamate-meso-2,6-diaminoheptanedioate-D-alanine <=> ADP + Phosphate + H+ + UDP-N-acetylmuramoyl-L-alanyl-D-gamma-glutamyl-meso-2,6-diaminopimelate-D-alanine  (cytosol)

92. aminopeptidase (gly-asn) (rxn30245_c)
   gly-L-asn + H2O <=> Glycine + L-Asparagine  (cytosol)

93. UTP:Sedoheptulose 7-phosphate 1-phosphotransferase (rxn01347_c), EC 2.7.1.11
   UTP + Sedoheptulose7-phosphate <=> UDP + H+ + Sedoheptulose 1,7-bisphosphate  (cytosol)

94. Glycerol-3-Phosphate: Acyl-Coa Acyltransferase (16:0) (rxn10202_c), EC 2.3.1.15
   H+ + Glycerol-3-phosphate + Palmitoyl-CoA <=> CoA + 1-hexadecanoyl-sn-glycerol 3-phosphate  (cytosol)

Genes: fer:FNB15_04195, pmob:HG718_01310, aol:S58_11700, cdq:BOQ54_18705, bra:BRADO1063, cth:Cthe_0605, ddl:Desdi_0611, lagl:BEN83_03485, bcor:BCOR_0112, bbp:BBPR_1213, sij:SCIP_1053, bast:BAST_0015, bsca:BBSC_0825, blf:BLIF_1964, pdo:PSDT_0013, noa:BKM31_32915, cej:GC089_06650, bgx:ESN35_00490, bde:BDP_2254, bbrs:BS27_1898, bang:BBAG_1200, rgn:RGna_12095, bsca:BBSC_0885, bpsc:BBPC_1818, bde:BDP_1676, now:GBF35_11770, chu:CHU_2535, sper:EW093_10485, rho:RHOM_13715, mcw:A8L33_03335, bast:BAST_0372, hhy:Halhy_3401, sgg:SGGBAA2069_c06650, dto:TOL2_C38020, dal:Dalk_2974, hoh:Hoch_0219, wsu:WS0344, pcay:FRD00_28285, mbu:Mbur_1899, gsb:GSUB_10625, jaj:EKL02_00150, fsi:Flexsi_2012, pdo:PSDT_0377, dal:Dalk_2742, kst:KSMBR1_2007, lagg:B0E33_10030, vei:Veis_0353, sij:SCIP_0046, sij:SCIP_0493, pdo:PSDT_0239, lacy:A4V08_23345, bpsc:BBPC_0404, gog:C1280_16770, bdn:BBDE_1563, bde:BDP_0222, std:SPPN_10495, nth:Nther_0884, btp:D805_0308, bsca:BBSC_2168, ljf:FI9785_1677, bado:BBMN23_0282, btp:D805_1161, con:TQ29_09885, mez:Mtc_2008, bpsp:AH67_02555, rsp:RSP_3025, hbo:Hbor_29830, bang:BBAG_0489, btp:D805_0648, sij:SCIP_0052, bgx:ESN35_08800